Pathway: Toluene degradation - Salmonella enterica subsp. enterica serovar Heidelberg SL476
KEGG pathway seh00623
Organism: Salmonella enterica subsp. enterica serovar Heidelberg SL476 (Prokaryotes > Bacteria > Enterobacteria > Salmonella)
Derived from the reference map by orthology, which does not show that the pathway is active here.
Class: Metabolism > Xenobiotics biodegradation and metabolism

Reactions:
* 3-Chloro-2-methyldienelactone => 3-Chloro-2-methylmaleylacetate. 3-Chloro-2-methyldienelactone + H2O <=> 3-Chloro-2-methylmaleylacetate (R09220, EC 3.1.1.45). Catalysed by carboxymethylenebutenolidase: SeHA_C4294.
* 2-Chloro-5-methyl-cis-dienelactone => 2-Chloro-5-methylmaleylacetate. 2-Chloro-5-methyl-cis-dienelactone + H2O <=> 2-Chloro-5-methylmaleylacetate (R09222, EC 3.1.1.45). Catalysed by carboxymethylenebutenolidase: SeHA_C4294.
